# Cardiolipin Biosynthesis CL(a-13:0/i-12:0/i-19:0/a-15:0) (SMP0045492, PW046398)

Organism: Homo sapiens
Category: Metabolite Pathway / Disease

## Description
Cardiolipin (CL) is an important component of the inner mitochondrial membrane where it constitutes about 20% of the total lipid composition. It is essential for the optimal function of numerous enzymes that are involved in mitochondrial energy metabolism. (Wikipedia) Cardiolipin biosynthesis occurs mainly in the mitochondria, but there also exists an alternative synthesis route for CDP-diacylglycerol that takes place in the endoplasmic reticulum. This second route may supplement this pathway. All membrane-localized enzymes are coloured dark green in the image. First, dihydroxyacetone phosphate (or glycerone phosphate) from glycolysis is used by the cytosolic enzyme glycerol-3-phosphate dehydrogenase [NAD(+)] to synthesize sn-glycerol 3-phosphate. Second, the mitochondrial outer membrane enzyme glycerol-3-phosphate acyltransferase esterifies an acyl-group to the sn-1 position of sn-glycerol 3-phosphate to form 1-acyl-sn-glycerol 3-phosphate (lysophosphatidic acid or LPA). Third, the enzyme 1-acyl-sn-glycerol-3-phosphate acyltransferase converts LPA into phosphatidic acid (PA or 1,2-diacyl-sn-glycerol 3-phosphate) by esterifying an acyl-group to the sn-2 position of the glycerol backbone. PA is then transferred to the inner mitochondrial membrane to continue cardiolipin synthesis. Fourth, magnesium-dependent phosphatidate cytidylyltransferase catalyzes the conversion of PA into CDP-diacylglycerol. Fifth, CDP-diacylglycerol--glycerol-3-phosphate 3-phosphatidyltransferase synthesizes phosphatidylglycerophosphate (PGP). Sixth, phosphatidylglycerophosphatase and protein-tyrosine phosphatase dephosphorylates PGP to form phosphatidylglycerol (PG). Last, cardiolipin synthase catalyzes the synthesis of cardiolipin by transferring a phosphatidyl group from a second CDP-diacylglycerol to PG. It requires a divalent metal cation cofactor. Newly synthesized cardiolipins undergo remodeling, a process carried out by the enzyme tafazzin. A mutated tafazzin gene disrupts this post-synthetic remodeling and causes Barth syndrome (BTHS), an X-linked human disease (PMID: 16973164). BTHS patients seem to lack acyl specificity and consequently, many potential cardiolipin species can exist (PMID: 16226238).

## Proteins
Phosphatidate cytidylyltransferase 2 (CDS2, O95674); Cardiolipin synthase (CRLS1, Q9UJA2); CDP-diacylglycerol--glycerol-3-phosphate 3-phosphatidyltransferase, mitochondrial (PGS1, Q32NB8); Glycerol-3-phosphate acyltransferase 1, mitochondrial (GPAM, Q9HCL2); Glycerol-3-phosphate dehydrogenase [NAD(+)], cytoplasmic (GPD1, P21695); Phosphatidylglycerophosphatase and protein-tyrosine phosphatase 1 (PTPMT1, Q8WUK0); 1-acyl-sn-glycerol-3-phosphate acyltransferase epsilon (AGPAT5, Q9NUQ2)

## Metabolites
Anteisotridecanoyl-CoA; CDP-DG(a-13:0/i-12:0); CDP-DG(i-19:0/a-15:0); CL(a-13:0/i-12:0/i-19:0/a-15:0); Coenzyme A; Cytidine monophosphate; Cytidine triphosphate; Dihydroxyacetone phosphate; Glycerol 3-phosphate; Hydrogen Ion; Isododecanoyl-CoA; LPA(a-13:0/0:0); NAD; NADH; PA(a-13:0/i-12:0); PG(a-13:0/i-12:0); PGP(a-13:0/i-12:0); Phosphate; Pyrophosphate; Water

## Reactions
1. NADH + Dihydroxyacetone phosphate + Hydrogen Ion => NAD + Glycerol 3-phosphate; enzyme: Glycerol-3-phosphate dehydrogenase [NAD(+)], cytoplasmic (GPD1)
2. Anteisotridecanoyl-CoA + Glycerol 3-phosphate => Coenzyme A + LPA(a-13:0/0:0); enzyme: Glycerol-3-phosphate acyltransferase 1, mitochondrial (GPAM)
3. Isododecanoyl-CoA + LPA(a-13:0/0:0) => Coenzyme A + PA(a-13:0/i-12:0); enzyme: 1-acyl-sn-glycerol-3-phosphate acyltransferase epsilon (AGPAT5)
4. PA(a-13:0/i-12:0) + Cytidine triphosphate => CDP-DG(a-13:0/i-12:0) + Pyrophosphate; enzyme: Phosphatidate cytidylyltransferase 2 (CDS2); EC 2.7.7.41
5. CDP-DG(a-13:0/i-12:0) + Glycerol 3-phosphate => Cytidine monophosphate + PGP(a-13:0/i-12:0); enzyme: CDP-diacylglycerol--glycerol-3-phosphate 3-phosphatidyltransferase, mitochondrial (PGS1); EC 2.7.8.5
6. Water + PGP(a-13:0/i-12:0) => PG(a-13:0/i-12:0) + Phosphate; enzyme: Phosphatidylglycerophosphatase and protein-tyrosine phosphatase 1 (PTPMT1)
7. CDP-DG(i-19:0/a-15:0) + PG(a-13:0/i-12:0) => Cytidine monophosphate + CL(a-13:0/i-12:0/i-19:0/a-15:0); enzyme: Cardiolipin synthase (CRLS1)

## Linked pathways
Glycolysis via Dihydroxyacetone phosphate

## References
PMID 16678169, PMID 21173190, PMID 22409430, PMID 18238778, PMID 16460752, PMID 24549054, PMID 7772607, PMID 14702039, PMID 17974005